A KEGG organism pathway
Organism: Corynebacterium vitaeruminis (Prokaryotes > Bacteria > Actinomycetota > Corynebacterium) (part 1 of 2)
The steps and any description are KEGG's general ones. This genome's genes are matched to them by orthology.

[Reaction sequence 1]
1) Cob(II)yrinate a,c diamide => Adenosyl cobyrinate a,c diamide. 2 ATP + 2 Cob(II)yrinate a,c diamide + [Reduced NADPH---hemoprotein reductase] <=> 2 Triphosphate + 2 Adenosyl cobyrinate a,c diamide + [Oxidized NADPH---hemoprotein reductase] (R12184, EC 2.5.1.17). Catalysed by cob(I)alamin adenosyltransferase: B843_10695; cob(I)alamin adenosyltransferase: B843_08305.
2) Adenosyl cobyrinate a,c diamide => Adenosyl cobyrinate hexaamide. Adenosyl cobyrinate a,c diamide + 4 L-Glutamine + 4 ATP + 4 H2O <=> Adenosyl cobyrinate hexaamide + 4 L-Glutamate + 4 Orthophosphate + 4 ADP (R05225, EC 6.3.5.10). Catalysed by adenosylcobyric acid synthase: B843_08340.
3) Adenosyl cobyrinate hexaamide => Adenosyl cobinamide. ATP + Adenosyl cobyrinate hexaamide + (R)-1-Aminopropan-2-ol <=> ADP + Orthophosphate + Adenosyl cobinamide (R07302, EC 6.3.1.10). Catalysed by adenosylcobinamide-phosphate synthase: B843_09355.
4) Adenosyl cobinamide => Adenosyl cobinamide phosphate. Adenosyl cobinamide + ATP <=> Adenosyl cobinamide phosphate + ADP (R05221, EC 2.7.1.156). Catalysed by adenosylcobinamide kinase / adenosylcobinamide-phosphate guanylyltransferase: B843_09140. Alternatively: Adenosyl cobinamide + GTP <=> Adenosyl cobinamide phosphate + GDP (R06558, EC 2.7.1.156). Catalysed by adenosylcobinamide kinase / adenosylcobinamide-phosphate guanylyltransferase: B843_09140.
* Alternative to steps 3-4: Adenosyl cobyrinate hexaamide => Adenosyl cobinamide phosphate. Adenosyl cobyrinate hexaamide + D-1-Aminopropan-2-ol O-phosphate + ATP <=> Adenosyl cobinamide phosphate + ADP + Orthophosphate (R06529, EC 6.3.1.10). Catalysed by adenosylcobinamide-phosphate synthase: B843_09355.
5) Adenosyl cobinamide phosphate => Adenosine-GDP-cobinamide. Adenosyl cobinamide phosphate + GTP <=> Adenosine-GDP-cobinamide + Diphosphate (R05222, EC 2.7.7.62). Catalysed by adenosylcobinamide kinase / adenosylcobinamide-phosphate guanylyltransferase: B843_09140.
6) New starting compound: Dimethylbenzimidazole => N1-(5-Phospho-alpha-D-ribosyl)-5,6-dimethylbenzimidazole. Nicotinate D-ribonucleotide + Dimethylbenzimidazole <=> Nicotinate + N1-(5-Phospho-alpha-D-ribosyl)-5,6-dimethylbenzimidazole + H+ (R04148, EC 2.4.2.21). Catalysed by nicotinate-nucleotide--dimethylbenzimidazole phosphoribosyltransferase: cobT (B843_09145).
7) N1-(5-Phospho-alpha-D-ribosyl)-5,6-dimethylbenzimidazole => alpha-Ribazole. N1-(5-Phospho-alpha-D-ribosyl)-5,6-dimethylbenzimidazole + H2O <=> alpha-Ribazole + Orthophosphate (R04594, EC 3.1.3.73). Catalysed by ribonuclease H / adenosylcobalamin/alpha-ribazole phosphatase: B843_09320.
8) Adenosine-GDP-cobinamide + alpha-Ribazole => Cobamide coenzyme. Cobamide coenzyme + GMP <=> Adenosine-GDP-cobinamide + alpha-Ribazole (R05223, EC 2.7.8.26). Catalysed by adenosylcobinamide-GDP ribazoletransferase: cobS (B843_09150).

[Reaction sequence 2]
1) L-Glutamyl-tRNA(Glu) => (S)-4-Amino-5-oxopentanoate. L-Glutamyl-tRNA(Glu) + NADPH + H+ <=> (S)-4-Amino-5-oxopentanoate + tRNA(Glu) + NADP+ (R04109, EC 1.2.1.70). Catalysed by glutamyl-tRNA reductase: hemA (B843_01870).
2) (S)-4-Amino-5-oxopentanoate => 5-Aminolevulinate. 5-Aminolevulinate <=> (S)-4-Amino-5-oxopentanoate (R02272, EC 5.4.3.8). Catalysed by glutamate-1-semialdehyde 2,1-aminomutase: B843_01920.
3) 5-Aminolevulinate => Porphobilinogen. 2 5-Aminolevulinate <=> Porphobilinogen + 2 H2O (R00036, EC 4.2.1.24). Catalysed by porphobilinogen synthase: B843_01885.
4) Porphobilinogen => Hydroxymethylbilane. 4 Porphobilinogen + H2O <=> Hydroxymethylbilane + 4 Ammonia (R00084, EC 2.5.1.61). Catalysed by hydroxymethylbilane synthase: hemC (B843_01875).
5) Hydroxymethylbilane => Uroporphyrinogen III. Hydroxymethylbilane <=> Uroporphyrinogen III + H2O (R03165, EC 4.2.1.75). Catalysed by uroporphyrinogen III methyltransferase / synthase: B843_01880.
6) Uroporphyrinogen III => Coproporphyrinogen III. Uroporphyrinogen III <=> Coproporphyrinogen III + 4 CO2 (R03197, EC 4.1.1.37). Catalysed by uroporphyrinogen decarboxylase: hemE (B843_01905).
7) Coproporphyrinogen III => Coproporphyrin III. Coproporphyrinogen III + 3 Oxygen <=> Coproporphyrin III + 3 Hydrogen peroxide (R04178, EC 1.3.3.15). Catalysed by protoporphyrinogen/coproporphyrinogen III oxidase: B843_01910.
8) Coproporphyrin III => Fe-coproporphyrin III. Fe-coproporphyrin III + 2 H+ <=> Coproporphyrin III + Fe2+ (R11329, EC 4.99.1.9). Catalysed by protoporphyrin/coproporphyrin ferrochelatase: hemH (B843_07225).
9) Fe-coproporphyrin III => Heme. Fe-coproporphyrin III + 2 Hydrogen peroxide <=> Heme + 2 CO2 + 4 H2O (R11522, EC 1.3.98.5). Catalysed by hydrogen peroxide-dependent heme synthase: B843_07850.

[Reaction sequence 3 (genes listed for only part of it)]
1) GTP => Formamidopyrimidine nucleoside triphosphate. GTP + H2O <=> Formamidopyrimidine nucleoside triphosphate (R00428, EC 3.5.4.16). Catalysed by GTP cyclohydrolase IA: folE (B843_11215).
2) Formamidopyrimidine nucleoside triphosphate => 2,5-Diaminopyrimidine nucleoside triphosphate. Formamidopyrimidine nucleoside triphosphate + H2O <=> 2,5-Diaminopyrimidine nucleoside triphosphate + Formate (R05046, EC 3.5.4.16). Catalysed by GTP cyclohydrolase IA: folE.
3) 2,5-Diaminopyrimidine nucleoside triphosphate <=> 2,5-Diamino-6-(5'-triphosphoryl-3',4'-trihydroxy-2'-oxopentyl)-amino-4-oxopyrimidine (R05048, EC 3.5.4.16). Catalysed by GTP cyclohydrolase IA: folE.
4) 2,5-Diamino-6-(5'-triphosphoryl-3',4'-trihydroxy-2'-oxopentyl)-amino-4-oxopyrimidine => 7,8-Dihydroneopterin 3'-triphosphate. 7,8-Dihydroneopterin 3'-triphosphate + H2O <=> 2,5-Diamino-6-(5'-triphosphoryl-3',4'-trihydroxy-2'-oxopentyl)-amino-4-oxopyrimidine (R04639, EC 3.5.4.16). Catalysed by GTP cyclohydrolase IA: folE.
5) 7,8-Dihydroneopterin 3'-triphosphate => Dihydroneopterin phosphate. Reaction R04638. No gene is listed for this step.
6) Dihydroneopterin phosphate => 7,8-Dihydroneopterin. Reaction R04621. No gene is listed for this step.
* Alternative to steps 5-6: 7,8-Dihydroneopterin 3'-triphosphate => 7,8-Dihydroneopterin. 7,8-Dihydroneopterin 3'-triphosphate + 3 H2O <=> 7,8-Dihydroneopterin + 3 Orthophosphate (R04620, EC 3.1.3.1). Catalysed by alkaline phosphatase D: B843_03790.
7) 7,8-Dihydroneopterin => 6-(Hydroxymethyl)-7,8-dihydropterin. 7,8-Dihydroneopterin <=> Glycolaldehyde + 6-(Hydroxymethyl)-7,8-dihydropterin (R03504, EC 4.1.2.25). Catalysed by 7,8-dihydroneopterin aldolase/epimerase/oxygenase: B843_11205.
8) 6-(Hydroxymethyl)-7,8-dihydropterin => 6-Hydroxymethyl-7,8-dihydropterin diphosphate. ATP + 6-(Hydroxymethyl)-7,8-dihydropterin <=> AMP + 6-Hydroxymethyl-7,8-dihydropterin diphosphate (R03503, EC 2.7.6.3). Catalysed by 2-amino-4-hydroxy-6-hydroxymethyldihydropteridine diphosphokinase: B843_11200.
9) From the product of step 7: 6-(Hydroxymethyl)-7,8-dihydropterin => Dihydropteroate. 6-(Hydroxymethyl)-7,8-dihydropterin + 4-Aminobenzoate <=> Dihydropteroate + H2O (R03066, EC 2.5.1.15). Catalysed by dihydropteroate synthase: B843_05330, B843_11210.
10) From the product of step 8: 6-Hydroxymethyl-7,8-dihydropterin diphosphate => Dihydropteroate. 6-Hydroxymethyl-7,8-dihydropterin diphosphate + 4-Aminobenzoate <=> Diphosphate + Dihydropteroate (R03067, EC 2.5.1.15). Catalysed by dihydropteroate synthase: B843_05330, B843_11210.
11) Dihydropteroate => Dihydrofolate. ATP + Dihydropteroate + L-Glutamate <=> ADP + Orthophosphate + Dihydrofolate (R02237, EC 6.3.2.12, 6.3.2.17). Catalysed by dihydrofolate synthase / folylpolyglutamate synthase: B843_09920.
12) Dihydrofolate <=> Tetrahydrofolate. Tetrahydrofolate + NAD+ <=> Dihydrofolate + NADH + H+ (R00936, EC 1.5.1.3). Catalysed by dihydrofolate reductase: B843_04345. Alternatively: Tetrahydrofolate + NADP+ <=> Dihydrofolate + NADPH + H+ (R00939, EC 1.5.1.3). Catalysed by dihydrofolate reductase: B843_04345.

[Reaction sequence 4]
1) UMP <=> UDP. ATP + UMP <=> ADP + UDP (R00158, EC 2.7.4.22). Catalysed by uridylate kinase: pyrH (B843_08410).
2) UDP <=> UTP. ATP + UDP <=> ADP + UTP (R00156, EC 2.7.4.6). Catalysed by nucleoside-diphosphate kinase: ndk (B843_09880).
3) UTP => CTP. ATP + UTP + Ammonia <=> ADP + Orthophosphate + CTP (R00571, EC 6.3.4.2). Catalysed by CTP synthase: pyrG (B843_06690). Alternatively: ATP + UTP + L-Glutamine + H2O <=> ADP + Orthophosphate + CTP + L-Glutamate (R00573, EC 6.3.4.2). Catalysed by CTP synthase: pyrG.
4) CTP <=> CDP. ATP + CDP <=> ADP + CTP (R00570, EC 2.7.4.6). Catalysed by nucleoside-diphosphate kinase: ndk.

[Reaction sequence 5]
1) L-Aspartate => Iminoaspartate. L-Aspartate + Oxygen <=> Iminoaspartate + Hydrogen peroxide (R00481, EC 1.4.3.16). Catalysed by L-aspartate oxidase: B843_06235.
2) Iminoaspartate => Quinolinate. Quinolinate + 2 H2O + Orthophosphate <=> Iminoaspartate + Glycerone phosphate (R04292, EC 2.5.1.72). Catalysed by quinolinate synthase: B843_06230.
3) Quinolinate => Nicotinate D-ribonucleotide. Nicotinate D-ribonucleotide + Diphosphate + CO2 <=> Quinolinate + 5-Phospho-alpha-D-ribose 1-diphosphate (R03348, EC 2.4.2.19). Catalysed by nicotinate-nucleotide pyrophosphorylase (carboxylating): B843_06240.
4) Nicotinate D-ribonucleotide => Deamino-NAD+. ATP + Nicotinate D-ribonucleotide <=> Diphosphate + Deamino-NAD+ (R03005, EC 2.7.7.18). Catalysed by nicotinate-nucleotide adenylyltransferase: nadD (B843_09820).
5) Deamino-NAD+ => NAD+. ATP + Deamino-NAD+ + Ammonia <=> AMP + Diphosphate + NAD+ (R00189, EC 6.3.1.5). Catalysed by NAD+ synthase: nadE (B843_10630).

[Reaction sequence 6]
1) L-Valine <=> 3-Methyl-2-oxobutanoic acid. L-Valine + 2-Oxoglutarate <=> 3-Methyl-2-oxobutanoic acid + L-Glutamate (R01214, EC 2.6.1.42). Catalysed by branched-chain amino acid aminotransferase: B843_09155.
2) 3-Methyl-2-oxobutanoic acid => 2-Dehydropantoate. 5,10-Methylenetetrahydrofolate + 3-Methyl-2-oxobutanoic acid + H2O <=> Tetrahydrofolate + 2-Dehydropantoate (R01226, EC 2.1.2.11). Catalysed by 3-methyl-2-oxobutanoate hydroxymethyltransferase: panB (B843_08500).
3) 2-Dehydropantoate => (R)-Pantoate. (R)-Pantoate + NADP+ <=> 2-Dehydropantoate + NADPH + H+ (R02472, EC 1.1.1.169). Catalysed by 2-dehydropantoate 2-reductase: B843_05155.
4) New starting compound: L-Aspartate => beta-Alanine. L-Aspartate <=> beta-Alanine + CO2 (R00489, EC 4.1.1.11). Catalysed by aspartate 1-decarboxylase: B843_10645.
5) (R)-Pantoate + beta-Alanine => Pantothenate. ATP + (R)-Pantoate + beta-Alanine <=> AMP + Diphosphate + Pantothenate (R02473, EC 6.3.2.1). Catalysed by pantoate--beta-alanine ligase: panC (B843_08510), B843_11175.

[Reaction sequence 7]
1) Pantothenate => D-4'-Phosphopantothenate. ATP + Pantothenate <=> ADP + D-4'-Phosphopantothenate (R03018, EC 2.7.1.33). Catalysed by type I pantothenate kinase: B843_04995.
2) D-4'-Phosphopantothenate => (R)-4'-Phosphopantothenoyl-L-cysteine. CTP + D-4'-Phosphopantothenate + L-Cysteine <=> CMP + Diphosphate + (R)-4'-Phosphopantothenoyl-L-cysteine (R04231, EC 6.3.2.5). Catalysed by phosphopantothenoylcysteine decarboxylase / phosphopantothenate---cysteine ligase: B843_07500.
3) (R)-4'-Phosphopantothenoyl-L-cysteine => Pantetheine 4'-phosphate. (R)-4'-Phosphopantothenoyl-L-cysteine <=> Pantetheine 4'-phosphate + CO2 (R03269, EC 4.1.1.36). Catalysed by phosphopantothenoylcysteine decarboxylase / phosphopantothenate---cysteine ligase: B843_07500.
4) Pantetheine 4'-phosphate => Dephospho-CoA. ATP + Pantetheine 4'-phosphate <=> Diphosphate + Dephospho-CoA (R03035, EC 2.7.7.3). Catalysed by pantetheine-phosphate adenylyltransferase: coaD (B843_06340).
5) Dephospho-CoA => CoA. ATP + Dephospho-CoA <=> ADP + CoA (R00130, EC 2.7.1.24). Catalysed by dephospho-CoA kinase: coaE (B843_06430).

[Reaction sequence 8]
1) Pimeloyl-[acyl-carrier protein] => 8-Amino-7-oxononanoate. Pimeloyl-[acyl-carrier protein] + L-Alanine <=> 8-Amino-7-oxononanoate + Acyl-carrier protein + CO2 (R10124, EC 2.3.1.47). Catalysed by 8-amino-7-oxononanoate synthase: B843_06145.
2) New starting compound: Pimeloyl-CoA => 8-Amino-7-oxononanoate. Pimeloyl-CoA + L-Alanine <=> 8-Amino-7-oxononanoate + CoA + CO2 (R03210, EC 2.3.1.47). Catalysed by 8-amino-7-oxononanoate synthase: B843_06145.
3) 8-Amino-7-oxononanoate => 7,8-Diaminononanoate. S-Adenosyl-L-methionine + 8-Amino-7-oxononanoate <=> S-Adenosyl-4-methylthio-2-oxobutanoate + 7,8-Diaminononanoate (R03231, EC 2.6.1.62). Catalysed by adenosylmethionine---8-amino-7-oxononanoate aminotransferase: B843_06730.
4) 7,8-Diaminononanoate => Dethiobiotin. ATP + 7,8-Diaminononanoate + CO2 <=> ADP + Orthophosphate + Dethiobiotin (R03182, EC 6.3.3.3). Catalysed by dethiobiotin synthetase: B843_06720, B843_06735.
5) Dethiobiotin => Biotin. Dethiobiotin + Sulfur donor + 2 S-Adenosyl-L-methionine + 2 e- + 2 H+ <=> Biotin + 2 L-Methionine + 2 5'-Deoxyadenosine (R01078, EC 2.8.1.6). Catalysed by biotin synthase: B843_00410.

[Reaction sequence 9]
1) IMP => N6-(1,2-Dicarboxyethyl)-AMP. GTP + IMP + L-Aspartate <=> GDP + Orthophosphate + N6-(1,2-Dicarboxyethyl)-AMP (R01135, EC 6.3.4.4). Catalysed by adenylosuccinate synthase: B843_11495.
2) N6-(1,2-Dicarboxyethyl)-AMP => AMP. N6-(1,2-Dicarboxyethyl)-AMP <=> Fumarate + AMP (R01083, EC 4.3.2.2). Catalysed by adenylosuccinate lyase: B843_10955.
3) AMP => ADP. ATP + AMP <=> 2 ADP (R00127, EC 2.7.4.3). Catalysed by adenylate kinase: adk (B843_02420).
4) ADP => ATP. ATP + NDP <=> ADP + Nucleoside triphosphate (R00331, EC 2.7.4.6). Catalysed by nucleoside-diphosphate kinase: ndk.

[Reaction sequence 10]
1) Tetrahydrofolate => 5,10-Methylenetetrahydrofolate. 5,10-Methylenetetrahydrofolate + Glycine + H2O <=> Tetrahydrofolate + L-Serine (R00945, EC 2.1.2.1). Catalysed by glycine hydroxymethyltransferase: glyA (B843_05000).
2) 5,10-Methylenetetrahydrofolate <=> 5,10-Methenyltetrahydrofolate. 5,10-Methylenetetrahydrofolate + NADP+ <=> 5,10-Methenyltetrahydrofolate + NADPH (R01220, EC 1.5.1.5). Catalysed by methylenetetrahydrofolate dehydrogenase (NADP+) / methenyltetrahydrofolate cyclohydrolase: B843_02780.
3) 5,10-Methenyltetrahydrofolate <=> 10-Formyltetrahydrofolate. 5,10-Methenyltetrahydrofolate + H2O <=> 10-Formyltetrahydrofolate + H+ (R01655, EC 3.5.4.9). Catalysed by methylenetetrahydrofolate dehydrogenase (NADP+) / methenyltetrahydrofolate cyclohydrolase: B843_02780.
4) 10-Formyltetrahydrofolate => Tetrahydrofolate. Tetrahydrofolate + Formate + ATP <=> ADP + Orthophosphate + 10-Formyltetrahydrofolate (R00943, EC 6.3.4.3). Catalysed by formate--tetrahydrofolate ligase: B843_07075.

[Reaction sequence 11]
1) Octanoyl-[acp] => [Lipoyl-carrier protein E2]-N6-octanoyl-L-lysine. Octanoyl-[acp] + Lipoyl-carrier protein E2 <=> [Lipoyl-carrier protein E2]-N6-octanoyl-L-lysine + Acyl-carrier protein (R12427, EC 2.3.1.181). Catalysed by lipoyl(octanoyl) transferase: B843_09190.
2) [Lipoyl-carrier protein E2]-N6-octanoyl-L-lysine => Enzyme N6-(dihydrolipoyl)lysine. [Lipoyl-carrier protein E2]-N6-octanoyl-L-lysine + [Fe-S] cluster scaffold protein carrying a [4Fe-4S]2+ cluster + 2 S-Adenosyl-L-methionine + 2 Reduced [2Fe-2S] ferredoxin + 8 H+ <=> Enzyme N6-(dihydrolipoyl)lysine + [Fe-S] cluster scaffold protein + 2 Hydrogen sulfide + 4 Fe2+ + 2 L-Methionine + 2 5'-Deoxyadenosine + 2 Oxidized [2Fe-2S] ferredoxin (R12423, EC 2.8.1.8). Catalysed by lipoyl synthase: B843_09195.
3) From the substrate of step 1: Octanoyl-[acp] => [Glycine cleavage system H]-N6-octanoyl-L-lysine. Octanoyl-[acp] + Glycine cleavage system H <=> [Glycine cleavage system H]-N6-octanoyl-L-lysine + Acyl-carrier protein (R12428, EC 2.3.1.181). Catalysed by lipoyl(octanoyl) transferase: B843_09190.
4) [Glycine cleavage system H]-N6-octanoyl-L-lysine => Dihydrolipoylprotein. [Glycine cleavage system H]-N6-octanoyl-L-lysine + [Fe-S] cluster scaffold protein carrying a [4Fe-4S]2+ cluster + 2 S-Adenosyl-L-methionine + 2 Reduced [2Fe-2S] ferredoxin + 8 H+ <=> Dihydrolipoylprotein + [Fe-S] cluster scaffold protein + 2 Hydrogen sulfide + 4 Fe2+ + 2 L-Methionine + 2 5'-Deoxyadenosine + 2 Oxidized [2Fe-2S] ferredoxin (R12424, EC 2.8.1.8). Catalysed by lipoyl synthase: B843_09195.

[Reaction sequence 12]
1) Uroporphyrinogen III => Precorrin 2. 2 S-Adenosyl-L-methionine + Uroporphyrinogen III <=> 2 S-Adenosyl-L-homocysteine + Precorrin 2 (R03194, EC 2.1.1.107). Catalysed by uroporphyrin-III C-methyltransferase: B843_08285; uroporphyrinogen III methyltransferase / synthase: B843_01880.
2) Precorrin 2 => Precorrin 3A. S-Adenosyl-L-methionine + Precorrin 2 <=> S-Adenosyl-L-homocysteine + Precorrin 3A + H+ (R03948, EC 2.1.1.130). Catalysed by precorrin-2 C20-methyltransferase / precorrin-3B C17-methyltransferase: B843_06975.
3) Precorrin 3A => Precorrin 3B. Precorrin 3A + Oxygen + NADH + H+ <=> Precorrin 3B + NAD+ + H2O (R05217, EC 1.14.13.83). Catalysed by precorrin-3B synthase: B843_06965.
4) Precorrin 3B => Precorrin 4. S-Adenosyl-L-methionine + Precorrin 3B <=> S-Adenosyl-L-homocysteine + Precorrin 4 (R05180, EC 2.1.1.131). Catalysed by precorrin-2 C20-methyltransferase / precorrin-3B C17-methyltransferase: B843_06975.
5) Precorrin 4 => Precorrin 5. S-Adenosyl-L-methionine + Precorrin 4 <=> S-Adenosyl-L-homocysteine + Precorrin 5 (R05181, EC 2.1.1.133). Catalysed by precorrin-4/cobalt-precorrin-4 C11-methyltransferase: B843_06990.
6) Precorrin 5 => Precorrin 6X. Precorrin 6X + Acetate + S-Adenosyl-L-homocysteine <=> Precorrin 5 + S-Adenosyl-L-methionine + H2O (R05219, EC 2.1.1.152). Catalysed by precorrin-6A synthase: B843_04335.
7) Precorrin 6X => Precorrin 6Y. Precorrin 6Y + NADP+ <=> Precorrin 6X + NADPH + H+ (R05150, EC 1.3.1.54). Catalysed by precorrin-6A/cobalt-precorrin-6A reductase: B843_06985.
8) Precorrin 6Y => Precorrin 8X. 2 S-Adenosyl-L-methionine + Precorrin 6Y <=> 2 S-Adenosyl-L-homocysteine + Precorrin 8X + CO2 (R05149, EC 2.1.1.132). Catalysed by precorrin-6B C5,15-methyltransferase / cobalt-precorrin-6B C5,C15-methyltransferase: B843_06995.
9) Precorrin 8X <=> Hydrogenobyrinate (R05177, EC 5.4.99.61). Catalysed by precorrin-8X/cobalt-precorrin-8 methylmutase: B843_06970.
10) Hydrogenobyrinate => Hydrogenobyrinate a,c diamide. Hydrogenobyrinate + 2 L-Glutamine + 2 ATP + 2 H2O <=> Hydrogenobyrinate a,c diamide + 2 Orthophosphate + 2 L-Glutamate + 2 ADP (R05224, EC 6.3.5.9). Catalysed by cobyrinic acid a,c-diamide synthase: B843_08300.
11) Hydrogenobyrinate a,c diamide => Cob(II)yrinate a,c diamide. Hydrogenobyrinate a,c diamide + Cobalt ion + ATP + H2O <=> Cob(II)yrinate a,c diamide + Orthophosphate + ADP + H+ (R05227, EC 6.6.1.2). Catalysed by cobaltochelatase CobN: cobN (B843_06955).

[Reaction sequence 13 (genes listed for only part of it)]
1) L-Glutamate => L-Glutamyl-tRNA(Glu). tRNA(Glu) + L-Glutamate + ATP <=> L-Glutamyl-tRNA(Glu) + Diphosphate + AMP (R05578, EC 6.1.1.17). Catalysed by glutamyl-tRNA synthetase: B843_01265, gltX (B843_06185).
2) L-Glutamyl-tRNA(Glu) => (S)-4-Amino-5-oxopentanoate. Reaction R04109 (hemA), as in step 1 of reaction sequence 2.
3) (S)-4-Amino-5-oxopentanoate => 5-Aminolevulinate. Reaction R02272 (B843_01920), as in step 2 of reaction sequence 2.
4) 5-Aminolevulinate => Porphobilinogen. Reaction R00036 (B843_01885), as in step 3 of reaction sequence 2.
5) Porphobilinogen => Hydroxymethylbilane. Reaction R00084 (hemC), as in step 4 of reaction sequence 2.
6) Hydroxymethylbilane => Uroporphyrinogen III. Reaction R03165 (B843_01880), as in step 5 of reaction sequence 2.
7) Uroporphyrinogen III => Coproporphyrinogen III. Reaction R03197 (hemE), as in step 6 of reaction sequence 2.
8) Coproporphyrinogen III => Protoporphyrinogen IX. Reaction R03220 or R06895. No gene is listed for this step.

The pathway described above: Biosynthesis of cofactors - Corynebacterium vitaeruminis
KEGG pathway cvt01240
Class: Pathway map
